Thiamine metabolism in Clostridium paraputrificum AGR2156
Subsystem of AGORA 1.03 Clostridium paraputrificum AGR2156, a genome-scale metabolic model of Clostridium paraputrificum AGR2156. It holds 9 reactions and 16 genes.

1. 4-amino-5-hydroxymethyl-2-methylpyrimidine synthetase (AHMMPS)
   5-amino-1-(5-phospho-D-ribosyl)imidazole + H2O => 4-Amino-5-hydroxymethyl-2-methylpyrimidine + glycolaldehyde + 0.5 O2 + phosphate  (cytosol)
   Genes: g.208693.CDS.2844

2. hydroxymethylpyrimidine kinase (ATP) (HMPK1), EC 2.7.1.49
   4-Amino-5-hydroxymethyl-2-methylpyrimidine + ATP => 4-Amino-2-methyl-5-phosphomethylpyrimidine + ADP + H+  (cytosol)
   Genes: g.208693.CDS.2843

3. phosphomethylpyrimidine kinase (PMPK), EC 2.7.4.7
   4-Amino-2-methyl-5-phosphomethylpyrimidine + ATP => 2-Methyl-4-amino-5-hydroxymethylpyrimidine diphosphate + ADP  (cytosol)
   Genes: g.208693.CDS.2843

4. thiamine-phosphate diphosphorylase (TMPPP), EC 2.5.1.3
   2-Methyl-4-amino-5-hydroxymethylpyrimidine diphosphate + 4-Methyl-5-(2-phosphoethyl)-thiazole + H+ => Diphosphate + Thiamin monophosphate  (cytosol)
   Genes: g.208693.CDS.2682 or g.208693.CDS.2458

5. thiamine-phosphate kinase (TMPK), EC 2.7.4.16
   ATP + Thiamin monophosphate => ADP + Thiamine diphosphate  (cytosol)
   Genes: g.208693.CDS.3356

6. thiazole phosphate synthesis (THZPSN)
   ATP + L-cysteine + 1-deoxy-D-xylulose 5-phosphate + L-tyrosine => 4-Hydroxy-benzyl alcohol + 4-Methyl-5-(2-phosphoethyl)-thiazole + L-alanine + AMP + CO2 + H2O + H+ + Diphosphate  (cytosol)
   Genes: g.208693.CDS.2743 and (g.208693.CDS.3017 or g.208693.CDS.242 or g.208693.CDS.227 or g.208693.CDS.1025) and unknown gene and g.208693.CDS.2588 and g.208693.CDS.2062 and g.208693.CDS.2376

7. Thiamin Pyrophosphokinase (Ec 2.7.6.2) (TMDPK)
   ATP + Thiamin => AMP + H+ + Thiamine diphosphate  (cytosol)
   Genes: g.208693.CDS.1716

8. thiaminase (TMN), EC 3.5.99.2
   H2O + Thiamin => 4-Amino-5-hydroxymethyl-2-methylpyrimidine + 4-Methyl-5-(2-hydroxyethyl)-thiazole + H+  (cytosol)
   Genes: g.208693.CDS.3110

9. hydroxyethylthiazole kinase (HETZK), EC 2.7.1.50
   4-Methyl-5-(2-hydroxyethyl)-thiazole + ATP => 4-Methyl-5-(2-phosphoethyl)-thiazole + ADP + H+  (cytosol)
   Genes: g.208693.CDS.2943

Genes: g.208693.CDS.2844, g.208693.CDS.2943, g.208693.CDS.2843, g.208693.CDS.2743, g.208693.CDS.3017, g.208693.CDS.242, g.208693.CDS.227, g.208693.CDS.1025, g.208693.CDS.2588, g.208693.CDS.2062, g.208693.CDS.2376, g.208693.CDS.1716, g.208693.CDS.3110, g.208693.CDS.3356, g.208693.CDS.2682, g.208693.CDS.2458